Phenylalanine metabolism in Campylobacter concisus 13826
Subsystem of AGORA2 Campylobacter concisus 13826, a genome-scale metabolic model of Campylobacter concisus 13826, version 2.01. It holds 11 reactions and 11 genes.

- D-Erythrose 4-phosphate + Water + Phosphoenolpyruvate => 2-Dehydro-3-deoxy-D-arabino-heptonate 7-phosphate + hydrogenphosphate in the cytosol. 3-deoxy-D-arabino-heptulosonate 7-phosphate synthetase (EC 4.1.2.15), encoded by 6666666.58931.peg.917.
- 2-Dehydro-3-deoxy-D-arabino-heptonate 7-phosphate => 3-Dehydroquinate + hydrogenphosphate in the cytosol. 3-dehydroquinate synthase (EC 4.2.3.4), encoded by 6666666.58931.peg.944.
- 3-Dehydroquinate => 3-Dehydroshikimate + Water in the cytosol. 3-dehydroquinate dehydratase, irreversible (EC 4.2.1.10), encoded by 6666666.58931.peg.1442.
- 3-Dehydroshikimate + proton + Nicotinamide adenine dinucleotide phosphate - reduced <=> Nicotinamide adenine dinucleotide phosphate + Shikimate in the cytosol. shikimate dehydrogenase (EC 1.1.1.25), encoded by 6666666.58931.peg.1704.
- ATP + Shikimate => ADP + proton + Shikimate 5-phosphate in the cytosol. shikimate kinase (EC 2.7.1.71), encoded by 360104.9.350_1.peg.
- Phosphoenolpyruvate + Shikimate 5-phosphate <=> 5-O-(1-Carboxyvinyl)-3-phosphoshikimate + hydrogenphosphate in the cytosol. 3-phosphoshikimate 1-carboxyvinyltransferase (EC 2.5.1.19), encoded by 360104.9.577_6.peg.
- 5-O-(1-Carboxyvinyl)-3-phosphoshikimate => chorismate + hydrogenphosphate in the cytosol. chorismate synthase (EC 4.2.3.5), encoded by 360104.9.365_9.peg.
- chorismate => Prephenate in the cytosol. chorismate mutase (EC 5.4.99.5), encoded by 360104.9.601_10_13.peg.
- L-Arogenate + Oxaloacetate <=> L-aspartate + Prephenate in the cytosol. L-arogenate:2-oxoglutarate aminotransferase (EC 2.6.1.57), encoded by 360104.9.1038_21.peg or 360104.9.152_21.peg or 360104.9.602_17_20.peg or 360104.9.602_17_20.peg.
- proton + Prephenate => Carbon dioxide + Water + keto-phenylpyruvate in the cytosol. prephenate dehydratase (EC 4.2.1.51), encoded by 360104.9.601_10_13.peg.
- 2-Oxoglutarate + L-phenylalanine <=> L-glutamate + keto-phenylpyruvate in the cytosol. Phenylalanine Transaminase (EC 2.6.1.1, 2.6.1.42, 2.6.1.5, 2.6.1.57, 2.6.1.58, 2.6.1.9), encoded by 360104.9.1038_21.peg or 360104.9.152_21.peg or 360104.9.602_17_20.peg or 360104.9.602_17_20.peg.

Genes: 360104.9.601_10_13.peg, 360104.9.365_9.peg, 6666666.58931.peg.917, 6666666.58931.peg.944, 6666666.58931.peg.1442, 360104.9.1038_21.peg, 360104.9.152_21.peg, 360104.9.602_17_20.peg, 360104.9.577_6.peg, 6666666.58931.peg.1704, 360104.9.350_1.peg